One subsystem of Path2Models BMID000000140556, a genome-scale metabolic model of Thermus thermophilus (strain HB27 / ATCC BAA-163 / DSM 7039): 27 reactions and 31 genes.
The model assigns no subsystems; reactions are grouped by the KEGG pathway of their KEGG reaction, so a group may be only a fragment of its pathway. Arrows are two-way because the pipeline did not curate directions.

- CoA + acetoacetyl-CoA(4-) <-> 2 acetyl-CoA(4-) in the intracellular. Acetyl-CoA:acetyl-CoA C-acetyltransferase (EC 2.3.1.16, 2.3.1.9), encoded by TTC0191 or TTC0330. KEGG R00238.
- acetoacetate + acetyl-CoA(4-) <-> (3S)-3-hydroxy-3-methylglutaryl-CoA(5-) in the intracellular. (S)-3-hydroxy-3-methylglutaryl-CoA acetoacetate-lyase (acetyl-CoA-forming) (EC 4.1.3.4), encoded by TTC1162 or MetaCyc_GCAT_1175_MONOMER. KEGG R01360.
- H2O + 3-methylglutaconyl-CoA <-> (3S)-3-hydroxy-3-methylglutaryl-CoA(5-) in the intracellular. (S)-3-Hydroxy-3-methylglutaryl-CoA hydro-lyase (trans-3-methylglutaconyl-CoA-forming) (EC 4.2.1.18), encoded by MetaCyc_GCAT_186_MONOMER. KEGG R02085.
- CoA + 2-methylacetoacetyl-CoA(4-) <-> acetyl-CoA(4-) + propionyl-CoA(4-) in the intracellular. acetyl-CoA:propanoyl-CoA 2-C-acetyltransferase (EC 2.3.1.16, 2.3.1.9), encoded by TTC0535 or TTC0623. KEGG R00927.
- H(+) + [Dihydrolipoyllysine-residue (2-methylpropanoyl)transferase] S-(2-methylpropanoyl)dihydrolipoyllysine + Thiamine diphosphate <-> 2-Methyl-1-hydroxypropyl-TPP + Enzyme N6-(lipoyl)lysine in the intracellular. R07600 (EC 1.2.4.4), encoded by TTC1756 or TTC1757. KEGG R07600.
- 2 H(+) + 3-methyl-2-oxobutanoate + Thiamine diphosphate <-> CO(2) + 2-Methyl-1-hydroxypropyl-TPP in the intracellular. R07599 (EC 1.2.4.4), encoded by TTC1756 or TTC1757. KEGG R07599.
- 2 H(+) + (S)-3-methyl-2-oxovalerate + Thiamine diphosphate <-> CO(2) + 2-Methyl-1-hydroxybutyl-TPP in the intracellular. R07603 (EC 1.2.4.4), encoded by TTC1756 or TTC1757 or TTC1700 or TTC1753. KEGG R07603.
- H(+) + [Dihydrolipoyllysine-residue (2-methylpropanoyl)transferase] S-(2-methylbutanoyl)dihydrolipoyllysine + Thiamine diphosphate <-> 2-Methyl-1-hydroxybutyl-TPP + Enzyme N6-(lipoyl)lysine in the intracellular. R07604 (EC 1.2.4.4), encoded by TTC1756 or TTC1757 or TTC1700 or TTC1753. KEGG R07604.
- H(+) + NADH(2-) + Enzyme N6-(lipoyl)lysine <-> dihydrolipoylprotein + NAD(+) in the intracellular. enzyme N6-(dihydrolipoyl)lysine:NAD+ oxidoreductase (EC 1.8.1.4), encoded by TTC1700 or TTC1753 or TTC1591 or TTC1592 or TTC1698 or TTC1699 or TTC1756 or TTC1757 or TTC0568 or TTC0569 or TTC1754 or TTC1801 or TTC1802. KEGG R07618.
- dihydrolipoylprotein + 2-methylbutanoyl-CoA <-> CoA + [Dihydrolipoyllysine-residue (2-methylpropanoyl)transferase] S-(2-methylbutanoyl)dihydrolipoyllysine in the intracellular. (S)-2-methylbutanoyl-CoA:enzyme N6-(dihydrolipoyl)lysine S-(2-methylbutanoyl)transferase (EC 2.3.1.168), encoded by TTC1700 or TTC1753 or TTC1756 or TTC1757. KEGG R03174.
- H2O + NAD(+) + (S)-methylmalonate semialdehyde <-> 2 H(+) + NADH(2-) + methylmalonate(2-) in the intracellular. (S)-Methylmalonate semialdehyde:NAD+ oxidoreductase (EC 1.2.1.3), encoded by TTC0513. KEGG R03869.
- 3-hydroxy-2-isobutyrate + NAD(+) <-> H(+) + NADH(2-) + (S)-methylmalonate semialdehyde in the intracellular. 3-Hydroxy-2-methylpropanoate:NAD+ oxidoreductase (EC 1.1.1.31, 1.1.1.35), encoded by TTC1749 or MetaCyc_GCAT_1787_MONOMER. KEGG R05066.
- H(+) + NADH(2-) + NH4(+) + 4-methyl-2-oxopentanoate <-> L-leucine zwitterion + H2O + NAD(+) in the intracellular. L-leucine:NAD+ oxidoreductase (deaminating) (EC 1.4.1.9), encoded by TTC1870. KEGG R01088.
- 4-methyl-2-oxopentanoate + L-glutamate <-> L-leucine zwitterion + 2-oxoglutarate in the intracellular. L-Leucine:2-oxoglutarate aminotransferase (EC 2.6.1.42, 2.6.1.6, 2.6.1.67), encoded by TTC1870 or MetaCyc_GCAT_1910_MONOMER. KEGG R01090.
- 3-methyl-2-oxobutanoate + L-glutamate <-> L-valine zwitterion + 2-oxoglutarate in the intracellular. L-Valine:2-oxoglutarate aminotransferase (EC 2.6.1.42, 2.6.1.6), encoded by TTC1870 or MetaCyc_GCAT_1910_MONOMER. KEGG R01214.
- 2-oxoglutarate + L-isoleucine zwitterion <-> (S)-3-methyl-2-oxovalerate + L-glutamate in the intracellular. L-Isoleucine:2-oxoglutarate aminotransferase (EC 2.6.1.42, 2.6.1.67), encoded by TTC1870 or MetaCyc_GCAT_1910_MONOMER. KEGG R02199.
- H2O + L-isoleucine zwitterion + dioxygen <-> NH4(+) + hydrogen peroxide + (S)-3-methyl-2-oxovalerate in the intracellular. L-Isoleucine:oxygen oxidoreductase (deaminating) (EC 1.4.3.2), encoded by TTC1870. KEGG R02197.
- H(+) + NADH(2-) + NH4(+) + 3-methyl-2-oxobutanoate <-> L-valine zwitterion + H2O + NAD(+) in the intracellular. L-Valine:NAD+ oxidoreductase(deaminating) (EC 1.4.1.23, 1.4.1.9), encoded by TTC1870. KEGG R01434.
- H(+) + [Dihydrolipoyllysine-residue (2-methylpropanoyl)transferase] S-(3-methylbutanoyl)dihydrolipoyllysine + Thiamine diphosphate <-> 3-Methyl-1-hydroxybutyl-TPP + Enzyme N6-(lipoyl)lysine in the intracellular. R07602 (EC 1.2.4.4), encoded by TTC1756 or TTC1757. KEGG R07602.
- 2 H(+) + 4-methyl-2-oxopentanoate + Thiamine diphosphate <-> CO(2) + 3-Methyl-1-hydroxybutyl-TPP in the intracellular. R07601 (EC 1.2.4.4), encoded by TTC1756 or TTC1757. KEGG R07601.
- H2O + 3-methylbut-2-enoyl-CoA <-> 3-hydroxyisovaleryl-CoA in the intracellular. 3-Hydroxyisopentyl-CoA hydro-lyase (EC 4.2.1.17), encoded by TTC1768. KEGG R04137.
- H2O + 2-methylbut-2-enoyl-CoA <-> (2S,3S)-3-hydroxy-2-methylbutanoyl-CoA(4-) in the intracellular. (2S,3S)-3-Hydroxy-2-methylbutanoyl-CoA hydro-liase (EC 4.2.1.17), encoded by TTC1768. KEGG R04204.
- succinyl-CoA(5-) <-> (R)-methylmalonyl-CoA(5-) in the intracellular. (R)-Methylmalonyl-CoA CoA-carbonylmutase (EC 5.4.99.2), encoded by TTC0676 or TTC0677 or TTC0882. KEGG R00833.
- (R)-methylmalonyl-CoA(5-) <-> (S)-methylmalonyl-CoA(5-) in the intracellular. Methylmalonyl-CoA epimerase (EC 5.1.99.1), encoded by TTC0024. KEGG R02765.
- H2O + methacrylyl-CoA <-> (S)-3-hydroxyisobutyryl-CoA in the intracellular. (S)-3-Hydroxyisobutyryl-CoA hydro-lyase (EC 4.2.1.17), encoded by TTC1768. KEGG R04224.
- AH2 + methacrylyl-CoA <-> isobutyryl-CoA + an oxidized electron acceptor in the intracellular. 2-methylpropanoyl-CoA:(acceptor) 2,3-oxidoreductase (EC 1.3.8.1, 1.3.8.7, 1.3.99.-, 1.3.99.12), encoded by TTC0238. KEGG R02661.
- AH2 + 2-methylbut-2-enoyl-CoA <-> 2-methylbutanoyl-CoA + an oxidized electron acceptor in the intracellular. (S)-2-methylbutanoyl-CoA:acceptor 2,3-oxidoreductase (EC 1.3.8.1, 1.3.8.7, 1.3.99.12, 1.3.99.2, 1.3.99.3), encoded by TTC0238. KEGG R03172.

Genes: TTC1700, TTC1753, TTC1591, TTC1592, TTC1698, TTC1699, TTC1756, TTC1757, TTC0568, TTC0569, TTC1754, TTC1801, TTC1802, TTC0191, TTC0330, TTC1162, MetaCyc_GCAT_1175_MONOMER, TTC1768, TTC1870, MetaCyc_GCAT_1910_MONOMER, TTC0535, TTC0623, TTC0676, TTC0677, TTC0882, TTC0024, TTC0513, TTC1749, MetaCyc_GCAT_1787_MONOMER, TTC0238, MetaCyc_GCAT_186_MONOMER

Subsystem: Valine, leucine and isoleucine degradation